A KEGG organism pathway
Organism: Sphingomonas sp. NIC1 (Prokaryotes > Bacteria > Alphaproteobacteria > Sphingomonas)
Projected from a reference pathway through KEGG orthologs, so not all of it need apply to this organism.

## Interactions and regulation (reference wiring, genes placed by orthology)
* Key: -> activation, -| inhibition, => induced expression, =| repressed expression, --- binding, -+- dissociation, ..> indirect effect, -/- lost interaction, ... state change.
* Orthophosphate is linked to A7E77_02905 [phoR] (relation type not given)
* A7E77_02905 [phoR] -> A7E77_02935 [phoB] (phosphorylation)
* A7E77_11565 [kdpE] => A7E77_11545 [kdpA]

## Genes
* A7E77_02905: ATPase [K07636; EC 2.7.13.3]
* A7E77_02935: phosphate regulon transcriptional regulatory protein PhoB [K07657]
* A7E77_02910: phosphate ABC transporter substrate-binding protein [K02040]
* A7E77_10930: hypothetical protein [K09474; EC 3.1.3.2]
* A7E77_14945: phosphatidic acid phosphatase [K09474; EC 3.1.3.2]
* A7E77_09855: protease [K04771; EC 3.4.21.107]
* A7E77_16435: transporter [K07796]
* A7E77_16420: copper-binding protein [K07810]
* A7E77_05815: flagellin [K02406]
* A7E77_05820: flagellin [K02406]
* A7E77_05825: flagellin [K02406]
* A7E77_08740: RNA polymerase subunit sigma-70 [K02405]
* A7E77_08775: biopolymer transporter ExbB [K02556]
* A7E77_08835: flagellar motor stator protein MotA [K02556]
* A7E77_11565: DNA-binding response regulator [K07667]
* A7E77_11545: potassium-transporting ATPase subunit KdpA [K01546]
* A7E77_11550: K+-transporting ATPase subunit
* A7E77_11555: K+-transporting ATPase subunit

Name of this pathway: Two-component system - Sphingomonas sp. NIC1
KEGG pathway snj02020
Class: Environmental Information Processing > Signal transduction
